universal_model (complicatedZ/CGP): Glutamate metabolism
Organism: an organism or community that the file does not name
22 reactions and 23 genes.

- 1-Pyrroline-5-carboxylate + 2 H2O + NAD+ => L-glutamate + H+ + NADH in the cytosol. 1-pyrroline-5-carboxylate dehydrogenase (EC 1.5.1.12), encoded by DJ41_RS19705.
- 2-Oxoglutarate + L-alanine <=> L-glutamate + Pyruvate in the cytosol. L-Alanine Transaminase (EC 2.6.1.2), encoded by 591001.3.511.peg.
- ATP + L-glutamate + Ammonium => ADP + L-glutamine + H+ + phosphate in the cytosol. Glutamine Synthetase (EC 6.3.1.2), encoded by 591001.3.1570_20.peg.
- L-glutamine + H2O => L-glutamate + Ammonium in the cytosol. glutaminase (EC 1.4.1.13, 1.4.7.1, 3.5.1.2, 3.5.1.38, 4.3.3.6, 6.3.4.2, 6.3.5.2, 6.3.5.4, 6.3.5.5), encoded by 591001.3.51.peg.
- L-glutamate + H+ => 4-Aminobutanoate + CO2 in the cytosol. Glutamate Decarboxylase (EC 4.1.1.15), encoded by g.2555.peg.952 or g.2555.peg.1244.
- 4-Aminobutanoate + 2-Oxoglutarate => L-glutamate + Succinic semialdehyde in the cytosol. 4-aminobutyrate transaminase (EC 2.6.1.19), encoded by DJ41_RS11070.
- L-glutamate + H2O + NAD+ => 2-Oxoglutarate + H+ + NADH + Ammonium in the cytosol. glutamate dehydrogenase (NAD) (EC 1.4.1.4), no gene assigned.
- 2 L-glutamate + NADP+ <=> 2-Oxoglutarate + L-glutamine + H+ + NADPH in the cytosol. L-Glutamate:NADP+ oxidoreductase (transaminating) (EC 1.4.1.13), encoded by unknown gene and g.2555.peg.1145.
- L-glutamate + H2O + NADP+ <=> 2-Oxoglutarate + H+ + NADPH + Ammonium in the cytosol. glutamate dehydrogenase (NADP) (EC 1.4.1.4), encoded by 575584.3.1538_8.peg.
- 2-Oxoglutarate + L-glutamine + H+ + NADH => 2 L-glutamate + NAD+ in the cytosol. glutamate synthase (NADH2) (EC 1.4.1.13), encoded by 575584.3.2462_1.peg or 575584.3.2463_2.peg.
- D-Glutamate <=> L-glutamate in the cytosol. glutamate racemase (EC 5.1.1.3), encoded by 591001.3.1741.peg or 591001.3.31.peg.
- ATP + L-glutamate + H+ <=> ADP + L-Glutamyl 1-phosphate in the cytosol. ATP:L-glutamate 1-phosphotransferase, encoded by WP_004639394.1 or HMPREF0015_RS09630.
- 4-Aminobutanoate + 2-Oxoglutarate <=> L-glutamate + Succinic semialdehyde in the cytosol. 4-aminobutyrate transaminase (EC 2.6.1.19), encoded by HMPREF0276_RS00875.
- L-glutamate <=> H+ + L-threo-3-Methylaspartate in the cytosol. Glutamate mutase, no gene assigned.
- H+ + L-threo-3-Methylaspartate => Ammonium + Mesaconate in the cytosol. Methylaspartase, no gene assigned.
- H2O + Mesaconate <=> (S)-Citramalate in the cytosol. Mesaconate hydratase, no gene assigned.
- 1-Pyrroline-5-carboxylate + 2 H2O + NADP+ <=> L-glutamate + H+ + NADPH in the cytosol. (S)-1-pyrroline-5-carboxylate:NADP+ oxidoreductase, encoded by BN1197_RS05985.
- 2-Oxoglutarate + L-glutamine + H+ + NADPH => 2 L-glutamate + NADP+ in the cytosol. glutamate synthase (NADPH) (EC 1.4.1.13), encoded by 349741.6.peg.1212 or 349741.23.peg.1479.
- 2-Oxoglutarate + D-alanine <=> D-Glutamate + Pyruvate in the cytosol. D-alanine transaminase (EC 2.6.1.21), encoded by Bacillus_subtilis_B_1__.RAST.CDS.1628.
- H2O + D-glutamine <=> D-Glutamate + Ammonium in the cytosol. D-Glutamine amidohydrolase, encoded by WP_004640217.1.
- D-Glutamate <=> H2O + 5-Oxo-D-proline in the cytosol. D-Glutamate hydro-lyase (cyclizing), encoded by HMPREF0015_RS07395 or WP_004638697.1.
- L-Glutamate 5-semialdehyde + H2O + NAD+ => L-glutamate + 2 H+ + NADH in the cytosol. 1-pyrroline-5-carboxylate dehydrogenase (EC 1.5.1.12), encoded by DJ41_RS19705.